Arginine and proline metabolism in Actinobacillus pleuropneumoniae serovar 2 str S1536
Subsystem of AGORA2 Actinobacillus pleuropneumoniae serovar 2 str S1536, a genome-scale metabolic model of Actinobacillus pleuropneumoniae serovar 2 str S1536, version 2.01. It holds 26 reactions and 41 genes.

1. 1-Pyrroline-4-hydroxy-2-carboxylate aminohydrolase (decyclizing) (1P4H2CBXLAH), EC 3.5.4.22
   1-Pyrroline-4-hydroxy-2-carboxylate + Water + proton <-> 2,5-Dioxopentanoate + Ammonium  (cytosol)
   Genes: APPSER2_RS01815

2. 5-deoxyadenosine nuclosidase (5DOAN)
   5-Deoxyadenosine + Water -> 5-deoxyribose + Adenine  (cytosol)

3. acetylglutamate kinase (ACGK), EC 2.7.2.8
   N-acetyl-L-glutamate(2-) + ATP -> N-acetyl-L-gamma-glutamyl phosphate(3-) + ADP  (cytosol)
   Genes: (APPSER2_RS01085 or argB [WP_005596099.1]) or (APPSER2_RS01085 or argB [WP_005596099.1])

4. acetylornithine transaminase (ACOTA), EC 2.6.1.11
   N(2)-acetyl-L-ornithine + 2-Oxoglutarate <-> 2-acetamido-5-oxopentanoate + L-glutamate  (cytosol)
   Genes: APPSER2_RS01090 or WP_005600302.1

5. glutamate 5-kinase (GLU5K), EC 2.7.2.11
   ATP + L-glutamate -> ADP + L-Glutamate 5-phosphate  (cytosol)
   Genes: WP_005601213.1 or APPSER2_RS04165

6. Glutamate-5-semialdehyde dehydrogenase, reversible (G5SDr), EC 1.2.1.41
   L-Glutamate 5-phosphate + proton + Nicotinamide adenine dinucleotide phosphate - reduced <-> L-Glutamate 5-semialdehyde + Nicotinamide adenine dinucleotide phosphate + hydrogenphosphate  (cytosol)
   Genes: APPSER2_RS09820

7. Adenosylmethionine Decarboxylase (ADMDC), EC 4.1.1.50
   S-Adenosyl-L-methionine + proton -> S-Adenosylmethioninamine + Carbon dioxide  (cytosol)

8. Arginine racemase (ARGR)
   L-arginine <-> D-arginine  (cytosol)
   Genes: APPSER2_RS04185

9. Carbamate kinase (CBMK)
   ATP + Carbon dioxide + Ammonium -> ADP + Carbamoyl phosphate + 2 proton  (cytosol)
   Genes: APPSER2_RS06425 or WP_005601883.1

10. N-acetylornithine carbamoyltransferase (ACOCT), EC 2.1.3.9
   N(2)-acetyl-L-ornithine + Carbamoyl phosphate -> N-Acetyl-L-citrulline + hydrogenphosphate  (cytosol)
   Genes: APPSER2_RS04670 or WP_005601360.1

11. Creatinine iminohydrolase (CRTNIH)
   creatinine + Water + proton <-> N-Methylhydantoin + Ammonium  (cytosol)
   Genes: APPSER2_RS01825

12. L-Erythro-4-Hydroxyglutamate:2-Oxoglutarate Aminotransferase (EHGLAT), EC 2.6.1.1
   2-Oxoglutarate + erythro-4-hydroxy-L-glutamate(1-) -> 4-hydroxy-2-oxoglutarate(2-) + L-glutamate  (cytosol)
   Genes: APPSER2_RS03015

13. 2-dehydro-3-deoxy-phosphogluconate aldolase (DDPGA), EC 4.1.2.14
   4-hydroxy-2-oxoglutarate(2-) <-> glyoxylate + Pyruvate  (cytosol)
   Genes: (APPSER2_RS05040 and APPSER2_RS05040) or APPSER2_RS05040

14. gamma-glutamyl-gamma aminobutyric acid dehydrogenase (GGGABADr), EC 1.2.1.-
   gamma-glutamyl-gamma-butyraldehyde + Water + Nicotinamide adenine dinucleotide phosphate <-> gamma-glutamyl-gamma aminobutyric acid + 2 proton + Nicotinamide adenine dinucleotide phosphate - reduced  (cytosol)
   Genes: WP_005619186.1 or asd [WP_005595584.1] or APPSER2_RS05930 or APPSER2_RS10320

15. Gamma-glutamyl-gamma aminobutyric acid dehydrogenase, NAD (GGGABARr), EC 1.2.1.-
   gamma-glutamyl-gamma-butyraldehyde + Water + Nicotinamide adenine dinucleotide <-> gamma-glutamyl-gamma aminobutyric acid + 2 proton + Nicotinamide adenine dinucleotide - reduced  (cytosol)
   Genes: APPSER2_RS10320 or APPSER2_RS05930 or asd [WP_005595584.1] or WP_005619186.1

16. S-Adenosyl-L-methionine:[myelin-basic-protein]-arginine N-omega methyltransferase (MBPAOMT)
   S-Adenosyl-L-methionine + [Myeline basic protein] L-arginine <-> S-Adenosyl-L-homocysteine + proton + [Myeline basic protein] N(omega)-methyl-L-arginine  (cytosol)
   Genes: WP_005619100.1

17. methylthioadenosine nucleosidase (MTAN), EC 3.2.2.16
   5-Methylthioadenosine + Water -> 5-Methylthio-D-ribose + Adenine  (cytosol)
   Genes: APPSER2_RS08140 and APPSER2_RS08140

18. L-ProlineNADP+ 5-oxidoreductase (P5CRyr), EC 1.5.1.2
   Nicotinamide adenine dinucleotide phosphate + L-proline <-> 1-Pyrroline-5-carboxylate + 2 proton + Nicotinamide adenine dinucleotide phosphate - reduced  (cytosol)
   Genes: WP_005600189.1 or APPSER2_RS00680

19. L-ProlineNAD+ 5-Oxidoreductase (PRO1x), EC 1.5.1.2, 1.5.99.8
   Nicotinamide adenine dinucleotide + L-proline -> 1-Pyrroline-5-carboxylate + 2 proton + Nicotinamide adenine dinucleotide - reduced  (cytosol)
   Genes: WP_005600189.1 or APPSER2_RS00680

20. Proline Dehydrogenase (PROD2), EC 1.5.-.-, 1.5.99.8
   Flavin adenine dinucleotide oxidized + L-proline -> 1-Pyrroline-5-carboxylate + Flavin adenine dinucleotide reduced + proton  (cytosol)
   Genes: APPSER2_RS00410

21. Proline dehydrogenase (trans-4-Hydroxy-L-proline) (PROD3), EC 1.5.99.8
   trans-4-hydroxy-L-proline + Flavin adenine dinucleotide oxidized <-> L-1-Pyrroline-3-hydroxy-5-carboxylate + Flavin adenine dinucleotide reduced + proton  (cytosol)
   Genes: APPSER2_RS00410

22. Spermidine:putrescine 4-aminobutyltransferase (PSCNABT)
   Putrescine + Spermidine <-> trimethylenediaminium + Homospermidine  (cytosol)
   Genes: APPSER2_RS03110 or WP_005618973.1

23. Putrescine:putrescine 4-aminobutyltransferase (ammonia-forming) (PTRCABT)
   2 Putrescine <-> Homospermidine + Ammonium  (cytosol)
   Genes: WP_005618973.1 or APPSER2_RS03110

24. 4-Guanidinobutanoate amidinohydrolase (4GBTAH)
   4-Guanidinobutanoate + Water <-> 4-Aminobutanoate + Urea  (cytosol)
   Genes: APPSER2_RS00745

25. L-Arginine:glycine amidinotransferase (ARGAMDTR)
   4-Aminobutanoate + L-arginine <-> 4-Guanidinobutanoate + Ornithine  (cytosol)
   Genes: WP_005600018.1 or APPSER2_RS00185

26. urease (UREA), EC 3.5.1.5
   Water + 2 proton + Urea -> Carbon dioxide + 2 Ammonium  (cytosol)
   Genes: (APPSER2_RS08040 and APPSER2_RS08035 and APPSER2_RS08045) or ((APPSER2_RS08020 or WP_005619622.1) and (ureE [WP_042655078.1] or APPSER2_RS08025) and (DRF63_RS08850 [WP_005598991.1] or APPSER2_RS08010) and (WP_005602343.1 or APPSER2_RS08015))